Cardiolipin Biosynthesis CL(16:0/18:1(11Z)/22:6(4Z,7Z,10Z,13Z,16Z,19Z)/18:1(9Z)) (SMP0092673, PW093694)

Organism: Rattus norvegicus
Category: Metabolic

Description:
Cardiolipin (CL) is an important component of the inner mitochondrial membrane where it constitutes about 20% of the total lipid composition. It is essential for the optimal function of numerous enzymes that are involved in mitochondrial energy metabolism (Wikipedia). Cardiolipin biosynthesis occurs mainly in the mitochondria, but there also exists an alternative synthesis route for CDP-diacylglycerol that takes place in the endoplasmic reticulum. This second route may supplement this pathway. All membrane-localized enzymes are coloured dark green in the image. First, dihydroxyacetone phosphate (or glycerone phosphate) from glycolysis is used by the cytosolic enzyme glycerol-3-phosphate dehydrogenase [NAD(+)] to synthesize sn-glycerol 3-phosphate. Second, the mitochondrial outer membrane enzyme glycerol-3-phosphate acyltransferase esterifies an acyl-group to the sn-1 position of sn-glycerol 3-phosphate to form 1-acyl-sn-glycerol 3-phosphate (lysophosphatidic acid or LPA). Third, the enzyme 1-acyl-sn-glycerol-3-phosphate acyltransferase converts LPA into phosphatidic acid (PA or 1,2-diacyl-sn-glycerol 3-phosphate) by esterifying an acyl-group to the sn-2 position of the glycerol backbone. PA is then transferred to the inner mitochondrial membrane to continue cardiolipin synthesis. Fourth, magnesium-dependent phosphatidate cytidylyltransferase catalyzes the conversion of PA into CDP-diacylglycerol. Fifth, CDP-diacylglycerol--glycerol-3-phosphate 3-phosphatidyltransferase synthesizes phosphatidylglycerophosphate (PGP). Sixth, phosphatidylglycerophosphatase and protein-tyrosine phosphatase dephosphorylates PGP to form phosphatidylglycerol (PG). Last, cardiolipin synthase catalyzes the synthesis of cardiolipin by transferring a phosphatidyl group from a second CDP-diacylglycerol to PG. It requires a divalent metal cation cofactor.

Proteins:
Phosphatidate cytidylyltransferase (Cds2, G3V8W2); Phosphatidylglycerophosphatase and protein-tyrosine phosphatase 1 (Ptpmt1, G3V7B6); CDP-diacylglycerol--glycerol-3-phosphate 3-phosphatidyltransferase (Pgs1, D4A5W8); Cardiolipin synthase (CMP-forming) (Crls1, Q5U2V5); Glycerol-3-phosphate dehydrogenase [NAD(+)] (Gpd1l, D3ZAP9); Glycerol-3-phosphate acyltransferase 2, mitochondrial (Gpat2, D3ZI76); 1-acylglycerol-3-phosphate O-acyltransferase 1

Metabolites:
CDP-DG(16:0/18:1(11Z)); CDP-DG(22:6(4Z,7Z,10Z,13Z,16Z,19Z)/18:1(9Z)); CL(16:0/18:1(11Z)/22:6(4Z,7Z,10Z,13Z,16Z,19Z)/18:1(9Z)); Coenzyme A; Cytidine monophosphate; Cytidine triphosphate; Dihydroxyacetone phosphate; Glycerol 3-phosphate; Hydrogen Ion; LPA(16:0/0:0); NAD; NADH; PA(16:0/18:1(11Z)); PG(16:0/18:1(11Z)); PGP(16:0/18:1(11Z)); Palmityl-CoA; Phosphate; Pyrophosphate; Water; cis-Vaccenoyl-CoA

Reactions:
1. NADH + Dihydroxyacetone phosphate + Hydrogen Ion => NAD + Glycerol 3-phosphate; enzyme: Glycerol-3-phosphate dehydrogenase [NAD(+)], cytoplasmic (Gpd1l)
2. Palmityl-CoA + Glycerol 3-phosphate => Coenzyme A + LPA(16:0/0:0); enzyme: Glycerol-3-phosphate acyltransferase 2, mitochondrial (Gpat2)
3. LPA(16:0/0:0) + cis-Vaccenoyl-CoA => Coenzyme A + PA(16:0/18:1(11Z)); enzyme: 1-acylglycerol-3-phosphate O-acyltransferase 1
4. Transport: PA(16:0/18:1(11Z)) [Mitochondrial Outer Membrane] => PA(16:0/18:1(11Z)) [Mitochondrial Inner Membrane]
5. Cytidine triphosphate + PA(16:0/18:1(11Z)) => CDP-DG(16:0/18:1(11Z)) + Pyrophosphate; enzyme: Phosphatidate cytidylyltransferase (Cds2); EC 2.7.7.41
6. CDP-DG(16:0/18:1(11Z)) + Glycerol 3-phosphate => Cytidine monophosphate + PGP(16:0/18:1(11Z)); enzyme: CDP-diacylglycerol--glycerol-3-phosphate 3-phosphatidyltransferase (Pgs1); EC 2.7.8.5
7. Water + PGP(16:0/18:1(11Z)) => PG(16:0/18:1(11Z)) + Phosphate; enzyme: Phosphatidylglycerophosphatase and protein-tyrosine phosphatase 1 (Ptpmt1)
8. CDP-DG(22:6(4Z,7Z,10Z,13Z,16Z,19Z)/18:1(9Z)) + PG(16:0/18:1(11Z)) => Cytidine monophosphate + CL(16:0/18:1(11Z)/22:6(4Z,7Z,10Z,13Z,16Z,19Z)/18:1(9Z)); enzyme: Cardiolipin synthase (CMP-forming) (Crls1)

Linked pathways:
Glycolysis via Dihydroxyacetone phosphate